AGORA2 Clostridium bolteae 90B8: Arginine and proline metabolism
Organism: Clostridium bolteae 90B8
32 reactions and 72 genes.

- 1-Pyrroline-4-hydroxy-2-carboxylate + H2O + H+ <-> 2,5-Dioxopentanoate + Ammonium in the cytosol. 1-Pyrroline-4-hydroxy-2-carboxylate aminohydrolase (decyclizing) (EC 3.5.4.22), encoded by HMPREF1097_RS13970.
- trans-4-hydroxy-L-proline <-> cis-4-Hydroxy-D-proline in the cytosol. trans-4-Hydroxy-L-proline 2-epimerase (EC 5.1.1.8), encoded by WP_002572202.1 or WP_002570813.1 or HMPREF1097_RS05895 or WP_002572276.1 or WP_002572784.1 or WP_002564929.1 or WP_002572201.1 or WP_002573009.1.
- 5-Aminopentanoate + Lipoate <-> dihydrolipoate + H+ + D-proline in the cytosol. 5-Aminopentanoate:lipoate oxidoreductase (cyclizing) (EC 1.4.1.12, 1.21.4.1), encoded by WP_002572579.1.
- 5-Deoxyadenosine + H2O -> 5-deoxyribose + Adenine in the cytosol. 5-deoxyadenosine nuclosidase, no gene assigned.
- N(2)-acetyl-L-ornithine + 2-Oxoglutarate <-> 2-acetamido-5-oxopentanoate + L-glutamate in the cytosol. acetylornithine transaminase (EC 2.6.1.11), encoded by 997897.5.2299_7.peg.
- 2-Oxoglutarate + Ornithine <-> 5-amino-2-oxopentanoic acid + L-glutamate in the cytosol. 2,5-Diaminopentanoate:2-oxoglutarate aminotransferase, encoded by WP_002565431.1.
- ATP + L-glutamate -> ADP + L-Glutamate 5-phosphate in the cytosol. glutamate 5-kinase (EC 2.7.2.11), encoded by 997897.5.5062.peg.
- L-Glutamate 5-phosphate + H+ + NADPH <-> L-Glutamate 5-semialdehyde + NADP+ + phosphate in the cytosol. Glutamate-5-semialdehyde dehydrogenase, reversible (EC 1.2.1.41), encoded by 997897.5.5064.peg.
- N(2)-acetyl-L-ornithine + L-glutamate <-> N-acetyl-L-glutamate(2-) + Ornithine in the cytosol. ornithine transacetylase (EC 2.3.1.35), encoded by 997897.5.2547_17.peg or 997897.5.2759_17.peg or 997897.5.3600_17.peg or 997897.5.3735_17.peg or 997897.5.4851_17.peg or 997897.5.5367_17.peg or 997897.5.5369_17.peg.
- N-acetyl-L-glutamate(2-) + ATP -> N-acetyl-L-gamma-glutamyl phosphate(3-) + ADP in the cytosol. acetylglutamate kinase (EC 2.7.2.8), encoded by 997897.5.2300_2.peg or 997897.5.2301_19_1.peg.
- 4-Aminobutanoate + L-arginine <-> 4-Guanidinobutanoate + Ornithine in the cytosol. L-Arginine:glycine amidinotransferase, encoded by HMPREF1097_RS22895 or WP_002569030.1.
- 4-Guanidinobutanoate + H2O <-> 4-Aminobutanoate + Urea in the cytosol. 4-Guanidinobutanoate amidinohydrolase, encoded by WP_002566958.1.
- H2O + 2 H+ + Urea -> CO2 + 2 Ammonium in the cytosol. urease (EC 3.5.1.5), no gene assigned.
- S-Adenosyl-L-methionine + H+ -> S-Adenosylmethioninamine + CO2 in the cytosol. Adenosylmethionine Decarboxylase (EC 4.1.1.50), encoded by HMPREF1097_RS13300.
- agmatinium(2+) + H2O -> Putrescine + Urea in the cytosol. agmatinase (EC 3.5.3.11), encoded by WP_002567929.1.
- Putrescine + Spermidine <-> trimethylenediaminium + Homospermidine in the cytosol. Spermidine:putrescine 4-aminobutyltransferase, encoded by WP_002564563.1.
- Allophanate + H2O + 3 H+ -> 2 CO2 + 2 Ammonium in the cytosol. allophanate hydrolase (EC 3.5.1.54), encoded by HMPREF1097_RS22130 and unknown gene.
- ATP + CO2 + Ammonium -> ADP + Carbamoyl phosphate + 2 H+ in the cytosol. Carbamate kinase, encoded by WP_002564590.1 or HMPREF1097_RS14010 or WP_002571887.1 or HMPREF1097_RS25875 or WP_002569611.1 or HMPREF1097_RS16810.
- N(2)-acetyl-L-ornithine + Carbamoyl phosphate -> N-Acetyl-L-citrulline + phosphate in the cytosol. N-acetylornithine carbamoyltransferase (EC 2.1.3.9), encoded by WP_002573562.1 or WP_002567082.1 or WP_002572070.1 or WP_002571733.1 or WP_002571732.1 or WP_002571873.1 or HMPREF1097_RS15705 or WP_002565417.1.
- creatinine + H2O + H+ <-> N-Methylhydantoin + Ammonium in the cytosol. Creatinine iminohydrolase, encoded by HMPREF1097_RS13960.
- 2-Oxoglutarate + erythro-4-hydroxy-L-glutamate(1-) -> 4-hydroxy-2-oxoglutarate(2-) + L-glutamate in the cytosol. L-Erythro-4-Hydroxyglutamate:2-Oxoglutarate Aminotransferase (EC 2.6.1.1), encoded by WP_002566921.1 or WP_002573525.1 or HMPREF1097_RS28245 or HMPREF1097_RS22150 or HMPREF1097_RS21210 or HMPREF1097_RS27320.
- 4-hydroxy-2-oxoglutarate(2-) <-> glyoxylate + Pyruvate in the cytosol. 2-dehydro-3-deoxy-phosphogluconate aldolase (EC 4.1.2.14), encoded by ((HMPREF1097_RS18985 or HMPREF1097_RS09600 or HMPREF1097_RS23045 or HMPREF1097_RS10980) and (HMPREF1097_RS18985 or HMPREF1097_RS23045 or HMPREF1097_RS09600 or HMPREF1097_RS10980)) or (HMPREF1097_RS23045 or HMPREF1097_RS09600 or HMPREF1097_RS18985 or HMPREF1097_RS10980).
- gamma-glutamyl-gamma-butyraldehyde + H2O + NADP+ <-> gamma-glutamyl-gamma aminobutyric acid + 2 H+ + NADPH in the cytosol. gamma-glutamyl-gamma aminobutyric acid dehydrogenase (EC 1.2.1.-), encoded by WP_002564361.1 or HMPREF1097_RS24520.
- gamma-glutamyl-gamma-butyraldehyde + H2O + NAD+ <-> gamma-glutamyl-gamma aminobutyric acid + 2 H+ + NADH in the cytosol. Gamma-glutamyl-gamma aminobutyric acid dehydrogenase, NAD (EC 1.2.1.-), encoded by WP_002564361.1 or HMPREF1097_RS24520.
- ATP + Reduced glutathione + Spermidine -> ADP + Glutathionylspermidine + H+ + phosphate in the cytosol. Glutathionylspermidine synthetase (EC 6.3.1.8), encoded by WP_002573651.1.
- S-Adenosyl-L-methionine + [Myeline basic protein] L-arginine <-> S-Adenosyl-L-homocysteine + H+ + [Myeline basic protein] N(omega)-methyl-L-arginine in the cytosol. S-Adenosyl-L-methionine:[myelin-basic-protein]-arginine N-omega methyltransferase, encoded by WP_002568867.1 or WP_002572545.1.
- 5-Methylthioadenosine + H2O -> 5-Methylthio-D-ribose + Adenine in the cytosol. methylthioadenosine nucleosidase (EC 3.2.2.16), encoded by (HMPREF1097_RS16100 or HMPREF1097_RS24370 or HMPREF1097_RS03360) and (HMPREF1097_RS16100 or HMPREF1097_RS24370 or HMPREF1097_RS03360).
- 5-Methylthio-D-ribose + ATP -> 5-Methylthio-5-deoxy-D-ribose 1-phosphate + ADP + H+ in the cytosol. 5-methylthioribose kinase (EC 2.7.1.100), encoded by HMPREF1097_RS08125 or WP_002566431.1.
- 5-Methylthio-5-deoxy-D-ribose 1-phosphate <-> 5-Methylthio-5-deoxy-D-ribulose 1-phosphate in the cytosol. 5-Methylthioribose-1-Phosphate Isomerase (EC 5.3.1.23), encoded by HMPREF1097_RS08120 or HMPREF1097_RS30165.
- 5-Methylthioadenosine + phosphate -> 5-Methylthio-5-deoxy-D-ribose 1-phosphate + Adenine in the cytosol. 5-Methylthioadenosine Phosphorylase (EC 2.4.2.28), encoded by HMPREF1097_RS08045.
- NADP+ + L-proline <-> 1-Pyrroline-5-carboxylate + 2 H+ + NADPH in the cytosol. L-ProlineNADP+ 5-oxidoreductase (EC 1.5.1.2), encoded by HMPREF1097_RS12770 or WP_002571741.1 or WP_002570660.1 or HMPREF1097_RS04530.
- NAD+ + L-proline -> 1-Pyrroline-5-carboxylate + 2 H+ + NADH in the cytosol. L-ProlineNAD+ 5-Oxidoreductase (EC 1.5.1.2, 1.5.99.8), encoded by HMPREF1097_RS12770 or WP_002571741.1 or WP_002570660.1 or HMPREF1097_RS04530.